Organism: Homo sapiens
Category: Metabolite Pathway / Metabolic

Reactions:
1. NADH + Dihydroxyacetone phosphate + Hydrogen Ion => NAD + Glycerol 3-phosphate; catalyst: Glycerol-3-phosphate dehydrogenase [NAD(+)], cytoplasmic (GPD1)
2. Pentadecanoyl-CoA + Glycerol 3-phosphate => Coenzyme A + LPA(15:0/0:0); catalyst: Glycerol-3-phosphate acyltransferase 1, mitochondrial (GPAM)
3. Docosahexaenoyl-CoA + LPA(15:0/0:0) => Coenzyme A + PA(15:0/22:6(4Z,7Z,10Z,13Z,16Z,19Z)); catalyst: 1-acyl-sn-glycerol-3-phosphate acyltransferase alpha (AGPAT1)
4. Water + PA(15:0/22:6(4Z,7Z,10Z,13Z,16Z,19Z)) => DG(15:0/22:6(4Z,7Z,10Z,13Z,16Z,19Z)/0:0) + Phosphate; catalyst: Phosphatidate phosphatase LPIN1 (LPIN1)
5. DG(15:0/22:6(4Z,7Z,10Z,13Z,16Z,19Z)/0:0) + Palmitoleyl-CoA => TG(15:0/22:6(4Z,7Z,10Z,13Z,16Z,19Z)/16:1(9Z)) + Coenzyme A; catalyst: Diacylglycerol O-acyltransferase 1 (DGAT1)

Linked pathways:
Glycolysis via Dihydroxyacetone phosphate

Proteins:
Glycerol-3-phosphate acyltransferase 1, mitochondrial (GPAM, Q9HCL2); Glycerol-3-phosphate dehydrogenase [NAD(+)], cytoplasmic (GPD1, P21695); 1-acyl-sn-glycerol-3-phosphate acyltransferase alpha (AGPAT1, Q99943); Diacylglycerol O-acyltransferase 1 (DGAT1, O75907); Phosphatidate phosphatase LPIN1 (LPIN1, Q14693)

Metabolites:
Coenzyme A; DG(15:0/22:6(4Z,7Z,10Z,13Z,16Z,19Z)/0:0); Dihydroxyacetone phosphate; Docosahexaenoyl-CoA; Glycerol 3-phosphate; Hydrogen Ion; LPA(15:0/0:0); NAD; NADH; PA(15:0/22:6(4Z,7Z,10Z,13Z,16Z,19Z)); Palmitoleyl-CoA; Pentadecanoyl-CoA; Phosphate; TG(15:0/22:6(4Z,7Z,10Z,13Z,16Z,19Z)/16:1(9Z)); Water

Description:
A triglyceride (TG, triacylglycerol, TAG, or triacylglyceride) is an ester derived from glycerol and three fatty acids. Triglycerides are the main constituents of body fat in humans and other animals, as well as vegetable fat. They are also present in the blood to enable the bidirectional transference of adipose fat and blood glucose from the liver, and are a major component of human skin oils. (Wikipedia) De novo biosynthesis of triglycerides is also known as the phosphatidic acid pathway, and it is mainly associated with the liver and adipose tissue. All membrane-localized enzymes are coloured dark green in the image. First, dihydroxyacetone phosphate (or glycerone phosphate) from glycolysis is used by the cytosolic enzyme glycerol-3-phosphate dehydrogenase [NAD(+)] to synthesize sn-glycerol 3-phosphate. Second, the mitochondrial outer membrane enzyme glycerol-3-phosphate acyltransferase esterifies an acyl-group to the sn-1 position of sn-glycerol 3-phosphate to form 1-acyl-sn-glycerol 3-phosphate (lysophosphatidic acid or LPA). The next three steps are localized to the endoplasmic reticulum membrane. The enzyme 1-acyl-sn-glycerol-3-phosphate acyltransferase converts LPA into phosphatidic acid (1,2-diacyl-sn-glycerol 3-phosphate) by esterifying an acyl-group to the sn-2 position of the glycerol backbone. Next, magnesium-dependent phosphatidate phosphatase catalyzes the conversion of phosphatidic acid into diacylglycerol. Last, the enzyme diacylglycerol O-acyltransferase synthesizes triacylglycerol from diacylglycerol and a fatty acyl-CoA.

References:
PMID 18238778, PMID 21873652, PMID 16214399, PMID 8944226, PMID 24549054, PMID 7772607, PMID 14702039, PMID 17974005

Pathway: De Novo Triacylglycerol Biosynthesis TG(15:0/22:6(4Z,7Z,10Z,13Z,16Z,19Z)/16:1(9Z)) (SMP0017595, PW018470)